# Carbon metabolism - Sinorhizobium meliloti AK83
KEGG pathway smk01200
Organism: Sinorhizobium meliloti AK83 (Prokaryotes > Bacteria > Alphaproteobacteria > Sinorhizobium)
Derived from the reference map by orthology, which does not show that the pathway is active here.
Class: Pathway map

Carbon metabolism is the most basic aspect of life. This map presents an overall view of central carbon metabolism, where the number of carbons is shown for each compound denoted by a circle, excluding a cofactor (CoA, CoM, THF, or THMPT) that is replaced by an asterisk. The map contains carbon utilization pathways of glycolysis (map00010), pentose phosphate pathway (map00030), and citrate cycle (map00020), and six known carbon fixation pathways (map00710 and map00720) as well as some pathways of methane metabolism (map00680). The six carbon fixation pathways are: (1) reductive pentose phosphate cycle (Calvin cycle) in plants and cyanobacteria that perform oxygenic photosynthesis, (2) reductive citrate cycle in photosynthetic green sulfur bacteria and some chemolithoautotrophs, (3) 3-hydroxypropionate bi-cycle in photosynthetic green nonsulfur bacteria, two variants of 4-hydroxybutyrate pathways in Crenarchaeota called (4) hydroxypropionate-hydroxybutyrate cycle and (5) dicarboxylate-hydroxybutyrate cycle, and (6) reductive acetyl-CoA pathway in methanogenic bacteria.

Reductive pentose phosphate cycle (Calvin cycle) (module M00165, complete in this genome):
1. CO2 + D-Ribulose 1,5-bisphosphate => 3-Phospho-D-glycerate. D-Ribulose 1,5-bisphosphate + CO2 + H2O <=> 2 3-Phospho-D-glycerate (R00024, EC 4.1.1.39). Catalysed by ribulose-bisphosphate carboxylase large chain: Sinme_3974; ribulose-bisphosphate carboxylase small chain: Sinme_3975.
2. 3-Phospho-D-glycerate <=> 3-Phospho-D-glyceroyl phosphate. ATP + 3-Phospho-D-glycerate <=> ADP + 3-Phospho-D-glyceroyl phosphate (R01512, EC 2.7.2.3). Catalysed by phosphoglycerate kinase: Sinme_2821.
3. 3-Phospho-D-glyceroyl phosphate <=> D-Glyceraldehyde 3-phosphate. D-Glyceraldehyde 3-phosphate + Orthophosphate + NAD+ <=> 3-Phospho-D-glyceroyl phosphate + NADH + H+ (R01061, EC 1.2.1.12). Catalysed by glyceraldehyde 3-phosphate dehydrogenase (phosphorylating): Sinme_2819.
4. D-Glyceraldehyde 3-phosphate <=> Glycerone phosphate (R01015, EC 5.3.1.1). Catalysed by triosephosphate isomerase (TIM): Sinme_1238.
5. D-Glyceraldehyde 3-phosphate + Glycerone phosphate <=> D-Fructose 1,6-bisphosphate. D-Fructose 1,6-bisphosphate <=> Glycerone phosphate + D-Glyceraldehyde 3-phosphate (R01068, EC 4.1.2.13). Catalysed by fructose-bisphosphate aldolase, class I: Sinme_2822; fructose-bisphosphate aldolase, class II: Sinme_3973, Sinme_4846.
6. D-Fructose 1,6-bisphosphate => D-Fructose 6-phosphate. D-Fructose 1,6-bisphosphate + H2O <=> D-Fructose 6-phosphate + Orthophosphate (R00762, EC 3.1.3.11). Catalysed by fructose-1,6-bisphosphatase I: Sinme_3970.
7. D-Fructose 6-phosphate + D-Glyceraldehyde 3-phosphate <=> D-Erythrose 4-phosphate + D-Xylulose 5-phosphate (R01067, EC 2.2.1.1). Catalysed by transketolase: Sinme_1603, Sinme_1604, Sinme_2621, Sinme_2818, Sinme_3972.
8. D-Erythrose 4-phosphate + Glycerone phosphate => Sedoheptulose 1,7-bisphosphate. Sedoheptulose 1,7-bisphosphate <=> Glycerone phosphate + D-Erythrose 4-phosphate (R01829, EC 4.1.2.13). Catalysed by fructose-bisphosphate aldolase, class I: Sinme_2822; fructose-bisphosphate aldolase, class II: Sinme_3973, Sinme_4846.
9. From the product of step 7: D-Erythrose 4-phosphate + D-Fructose 6-phosphate <=> Sedoheptulose 7-phosphate + D-Glyceraldehyde 3-phosphate. Sedoheptulose 7-phosphate + D-Glyceraldehyde 3-phosphate <=> D-Erythrose 4-phosphate + D-Fructose 6-phosphate (R08575, EC 2.2.1.2). Catalysed by transaldolase: Sinme_3093.
10. From the product of step 8: Sedoheptulose 1,7-bisphosphate => Sedoheptulose 7-phosphate. Reaction R01845. No gene is listed for this step.
11. Sedoheptulose 7-phosphate + D-Glyceraldehyde 3-phosphate <=> D-Ribose 5-phosphate + D-Xylulose 5-phosphate (R01641, EC 2.2.1.1). Catalysed by transketolase: Sinme_1603, Sinme_1604, Sinme_2621, Sinme_2818, Sinme_3972.
12. D-Ribose 5-phosphate <=> D-Ribulose 5-phosphate (R01056, EC 5.3.1.6). Catalysed by ribose 5-phosphate isomerase A: Sinme_1761; ribose 5-phosphate isomerase B: Sinme_3807.
13. From the product of step 11: D-Xylulose 5-phosphate <=> D-Ribulose 5-phosphate. D-Ribulose 5-phosphate <=> D-Xylulose 5-phosphate (R01529, EC 5.1.3.1). Catalysed by ribulose-phosphate 3-epimerase: Sinme_1660, Sinme_3977.
14. D-Ribulose 5-phosphate => D-Ribulose 1,5-bisphosphate. ATP + D-Ribulose 5-phosphate <=> ADP + D-Ribulose 1,5-bisphosphate (R01523, EC 2.7.1.19). Catalysed by phosphoribulokinase: Sinme_3971.

Pentose phosphate pathway (Pentose phosphate cycle) (module M00004, complete in this genome):
1. beta-D-Glucose 6-phosphate => D-Glucono-1,5-lactone 6-phosphate. beta-D-Glucose 6-phosphate + NADP+ <=> D-Glucono-1,5-lactone 6-phosphate + NADPH + H+ (R02736, EC 1.1.1.363, 1.1.1.49). Catalysed by glucose-6-phosphate 1-dehydrogenase: Sinme_0397. Alternatively: beta-D-Glucose 6-phosphate + NAD+ <=> D-Glucono-1,5-lactone 6-phosphate + NADH + H+ (R10907, EC 1.1.1.363). Catalysed by glucose-6-phosphate 1-dehydrogenase: Sinme_0397.
2. D-Glucono-1,5-lactone 6-phosphate => 6-Phospho-D-gluconate. D-Glucono-1,5-lactone 6-phosphate + H2O <=> 6-Phospho-D-gluconate (R02035, EC 3.1.1.31). Catalysed by 6-phosphogluconolactonase: Sinme_0396.
3. 6-Phospho-D-gluconate => D-Ribulose 5-phosphate. 6-Phospho-D-gluconate + NADP+ <=> D-Ribulose 5-phosphate + CO2 + NADPH + H+ (R01528, EC 1.1.1.44). Catalysed by 6-phosphogluconate dehydrogenase: Sinme_1903. Alternatively: 6-Phospho-D-gluconate + NAD+ <=> D-Ribulose 5-phosphate + CO2 + NADH + H+ (R10221, EC 1.1.1.343). Catalysed by 6-phosphogluconate dehydrogenase: Sinme_1903.
4. D-Ribulose 5-phosphate <=> D-Xylulose 5-phosphate. Reaction R01529 (Sinme_1660, Sinme_3977), as in step 13 of module M00165.
5. From the product of step 3: D-Ribulose 5-phosphate <=> D-Ribose 5-phosphate. Reaction R01056 (Sinme_1761, Sinme_3807), as in step 12 of module M00165.
6. D-Ribose 5-phosphate + D-Xylulose 5-phosphate <=> Sedoheptulose 7-phosphate + D-Glyceraldehyde 3-phosphate. Reaction R01641 (Sinme_1603, Sinme_1604, Sinme_2621, Sinme_2818, Sinme_3972), as in step 11 of module M00165.
7. Sedoheptulose 7-phosphate + D-Glyceraldehyde 3-phosphate <=> D-Erythrose 4-phosphate + D-Fructose 6-phosphate. Reaction R08575 (Sinme_3093), as in step 9 of module M00165.
8. D-Erythrose 4-phosphate + D-Xylulose 5-phosphate <=> D-Fructose 6-phosphate + D-Glyceraldehyde 3-phosphate. Reaction R01067 (Sinme_1603, Sinme_1604, Sinme_2621, Sinme_2818, Sinme_3972), as in step 7 of module M00165.
9. D-Fructose 6-phosphate <=> alpha-D-Glucose 6-phosphate. alpha-D-Glucose 6-phosphate <=> D-Fructose 6-phosphate (R13199, EC 5.3.1.9). Catalysed by glucose-6-phosphate isomerase: Sinme_0121; glucose-6-phosphate isomerase, archaeal: Sinme_2605, Sinme_4567.
10. alpha-D-Glucose 6-phosphate <=> beta-D-Glucose 6-phosphate (R02739, EC 5.3.1.9). Catalysed by glucose-6-phosphate isomerase: Sinme_0121; glucose-6-phosphate isomerase, archaeal: Sinme_2605, Sinme_4567.

Citrate cycle (TCA cycle, Krebs cycle) (module M00009, complete in this genome):
1. Acetyl-CoA + Oxaloacetate <=> Citrate. Citrate + CoA <=> Acetyl-CoA + H2O + Oxaloacetate (R00351, EC 2.3.3.1). Catalysed by citrate synthase: Sinme_1311.
2. Citrate => Isocitrate. Citrate <=> cis-Aconitate + H2O (R01325, EC 4.2.1.3). Catalysed by aconitate hydratase A / 2-methylisocitrate dehydratase: Sinme_3226. Then: Isocitrate <=> cis-Aconitate + H2O (R01900, EC 4.2.1.3). Catalysed by aconitate hydratase A / 2-methylisocitrate dehydratase: Sinme_3226. Alternatively: Citrate <=> Isocitrate (R01324, EC 4.2.1.3). Catalysed by aconitate hydratase A / 2-methylisocitrate dehydratase: Sinme_3226.
3. Isocitrate => 2-Oxoglutarate. Isocitrate + NADP+ <=> Oxalosuccinate + NADPH + H+ (R01899, EC 1.1.1.42). Catalysed by isocitrate dehydrogenase: Sinme_1697. Then: Oxalosuccinate <=> 2-Oxoglutarate + CO2 (R00268, EC 1.1.1.42). Catalysed by isocitrate dehydrogenase: Sinme_1697. Alternatively: Isocitrate + NADP+ <=> 2-Oxoglutarate + CO2 + NADPH + H+ (R00267, EC 1.1.1.42). Catalysed by isocitrate dehydrogenase: Sinme_1697.
4. 2-Oxoglutarate + Enzyme N6-(lipoyl)lysine => [Dihydrolipoyllysine-residue succinyltransferase] S-succinyldihydrolipoyllysine. 2-Oxoglutarate + Thiamin diphosphate <=> 3-Carboxy-1-hydroxypropyl-ThPP + CO2 (R00621, EC 1.2.4.2). Catalysed by 2-oxoglutarate dehydrogenase E1 component: Sinme_3106. Then: 3-Carboxy-1-hydroxypropyl-ThPP + Enzyme N6-(lipoyl)lysine <=> [Dihydrolipoyllysine-residue succinyltransferase] S-succinyldihydrolipoyllysine + Thiamin diphosphate (R03316, EC 1.2.4.2). Catalysed by 2-oxoglutarate dehydrogenase E1 component: Sinme_3106. Alternatively: 2-Oxoglutarate + Enzyme N6-(lipoyl)lysine <=> [Dihydrolipoyllysine-residue succinyltransferase] S-succinyldihydrolipoyllysine + CO2 (R01700, EC 1.2.4.2). Catalysed by 2-oxoglutarate dehydrogenase E1 component: Sinme_3106.
5. [Dihydrolipoyllysine-residue succinyltransferase] S-succinyldihydrolipoyllysine => Succinyl-CoA + Enzyme N6-(dihydrolipoyl)lysine. Succinyl-CoA + Enzyme N6-(dihydrolipoyl)lysine <=> CoA + [Dihydrolipoyllysine-residue succinyltransferase] S-succinyldihydrolipoyllysine (R02570, EC 2.3.1.61). Catalysed by 2-oxoglutarate dehydrogenase E2 component (dihydrolipoamide succinyltransferase): Sinme_3105, Sinme_4151.
6. Enzyme N6-(dihydrolipoyl)lysine => Enzyme N6-(lipoyl)lysine. Enzyme N6-(dihydrolipoyl)lysine + NAD+ <=> Enzyme N6-(lipoyl)lysine + NADH + H+ (R07618, EC 1.8.1.4). Catalysed by dihydrolipoyl dehydrogenase: Sinme_1251, Sinme_2991, Sinme_3101.
7. Succinyl-CoA <=> Succinate. ATP + Succinate + CoA <=> ADP + Orthophosphate + Succinyl-CoA (R00405, EC 6.2.1.5). Catalysed by succinyl-CoA synthetase alpha subunit: Sinme_3107; succinyl-CoA synthetase beta subunit: Sinme_3108.
8. Succinate <=> Fumarate. Quinone + Succinate <=> Hydroquinone + Fumarate (R02164, EC 1.3.5.1). Catalysed by succinate dehydrogenase flavoprotein subunit: Sinme_3123; succinate dehydrogenase iron-sulfur subunit: Sinme_3122; succinate dehydrogenase cytochrome b subunit: Sinme_3125; succinate dehydrogenase membrane anchor subunit: Sinme_3124.
9. Fumarate <=> (S)-Malate. (S)-Malate <=> Fumarate + H2O (R01082, EC 4.2.1.2). Catalysed by fumarate hydratase, class II: Sinme_1764.
10. (S)-Malate <=> Oxaloacetate. (S)-Malate + NAD+ <=> Oxaloacetate + NADH + H+ (R00342, EC 1.1.1.37). Catalysed by malate dehydrogenase: Sinme_3109.

Glycolysis, core module involving three-carbon compounds (module M00002, complete in this genome):
1. Glycerone phosphate <=> D-Glyceraldehyde 3-phosphate. Reaction R01015 (Sinme_1238), as in step 4 of module M00165.
2. D-Glyceraldehyde 3-phosphate <=> 3-Phospho-D-glyceroyl phosphate. Reaction R01061 (Sinme_2819), as in step 3 of module M00165.
3. 3-Phospho-D-glyceroyl phosphate <=> 3-Phospho-D-glycerate. Reaction R01512 (Sinme_2821), as in step 2 of module M00165.
4. 3-Phospho-D-glycerate <=> 2-Phospho-D-glycerate. 2-Phospho-D-glycerate <=> 3-Phospho-D-glycerate (R01518, EC 5.4.2.11). Catalysed by 2,3-bisphosphoglycerate-dependent phosphoglycerate mutase: Sinme_3492.
5. 2-Phospho-D-glycerate <=> Phosphoenolpyruvate. 2-Phospho-D-glycerate <=> Phosphoenolpyruvate + H2O (R00658, EC 4.2.1.11). Catalysed by enolase 1/2/3: Sinme_1243.
6. Phosphoenolpyruvate => Pyruvate. ATP + Pyruvate <=> ADP + Phosphoenolpyruvate (R00200, EC 2.7.1.40). Catalysed by pyruvate kinase: Sinme_2844.

Glyoxylate cycle (module M00012, complete in this genome):
1. Acetyl-CoA + Oxaloacetate <=> Citrate. Reaction R00351 (Sinme_1311), as in step 1 of module M00009.
2. Citrate => cis-Aconitate. Reaction R01325 (Sinme_3226), as in step 2 of module M00009.
3. cis-Aconitate => Isocitrate. Reaction R01900 (Sinme_3226), as in step 2 of module M00009.
4. Isocitrate => Glyoxylate. Isocitrate <=> Succinate + Glyoxylate (R00479, EC 4.1.3.1). Catalysed by isocitrate/methylisocitrate lyase: Sinme_0415.
5. Acetyl-CoA + Glyoxylate <=> (S)-Malate. (S)-Malate + CoA <=> Acetyl-CoA + H2O + Glyoxylate (R00472, EC 2.3.3.9). Catalysed by malate synthase: Sinme_3393.
6. (S)-Malate <=> Oxaloacetate. Reaction R00342 (Sinme_3109), as in step 10 of module M00009.

Entner-Doudoroff pathway, glucose-6P => glyceraldehyde-3P + pyruvate (module M00008, complete in this genome):
1. beta-D-Glucose 6-phosphate => D-Glucono-1,5-lactone 6-phosphate. Reaction R02736 (Sinme_0397), as in step 1 of module M00004.
2. D-Glucono-1,5-lactone 6-phosphate => 6-Phospho-D-gluconate. Reaction R02035 (Sinme_0396), as in step 2 of module M00004.
3. 6-Phospho-D-gluconate => 2-Dehydro-3-deoxy-6-phospho-D-gluconate. 6-Phospho-D-gluconate <=> 2-Dehydro-3-deoxy-6-phospho-D-gluconate + H2O (R02036, EC 4.2.1.12). Catalysed by phosphogluconate dehydratase: Sinme_0395.
4. 2-Dehydro-3-deoxy-6-phospho-D-gluconate <=> D-Glyceraldehyde 3-phosphate + Pyruvate (R05605, EC 4.1.2.14). Catalysed by 2-dehydro-3-deoxyphosphogluconate aldolase / (4S)-4-hydroxy-2-oxoglutarate aldolase: Sinme_2606, Sinme_2938.

Glycine cleavage system (module M00621, complete in this genome):
1. Glycine + Lipoylprotein <=> [Protein]-S8-aminomethyldihydrolipoyllysine + CO2 (R03425, EC 1.4.4.2). Catalysed by glycine cleavage system P protein (glycine dehydrogenase): Sinme_1350.
2. [Protein]-S8-aminomethyldihydrolipoyllysine + Tetrahydrofolate <=> Dihydrolipoylprotein + 5,10-Methylenetetrahydrofolate + Ammonia (R04125, EC 2.1.2.10). Catalysed by glycine cleavage system T protein (aminomethyltransferase): Sinme_1352.
3. Dihydrolipoylprotein => Lipoylprotein. Dihydrolipoylprotein + NAD+ <=> Lipoylprotein + NADH + H+ (R03815, EC 1.8.1.4). Catalysed by dihydrolipoyl dehydrogenase: Sinme_1251, Sinme_2991, Sinme_3101.
4. From the substrate of step 2: Glycine + Tetrahydrofolate => Ammonia + 5,10-Methylenetetrahydrofolate. Glycine + Tetrahydrofolate + NAD+ <=> 5,10-Methylenetetrahydrofolate + Ammonia + CO2 + NADH + H+ (R01221, EC 1.4.1.27). Catalysed by glycine cleavage system P protein (glycine dehydrogenase): Sinme_1350; dihydrolipoyl dehydrogenase: Sinme_1251, Sinme_2991, Sinme_3101; glycine cleavage system T protein (aminomethyltransferase): Sinme_1352; glycine cleavage system H protein: Sinme_1351.

Serine biosynthesis, glycerate-3P => serine (module M00020, complete in this genome):
1. 3-Phospho-D-glycerate => 3-Phosphonooxypyruvate. 3-Phospho-D-glycerate + NAD+ <=> 3-Phosphonooxypyruvate + NADH + H+ (R01513, EC 1.1.1.95). Catalysed by D-3-phosphoglycerate dehydrogenase / 2-oxoglutarate reductase: Sinme_2214, Sinme_2608, Sinme_2785, Sinme_5925.
2. 3-Phosphonooxypyruvate => O-Phospho-L-serine. O-Phospho-L-serine + 2-Oxoglutarate <=> 3-Phosphonooxypyruvate + L-Glutamate (R04173, EC 2.6.1.52). Catalysed by phosphoserine aminotransferase: Sinme_2786.
3. O-Phospho-L-serine => L-Serine. O-Phospho-L-serine + H2O <=> L-Serine + Orthophosphate (R00582, EC 3.1.3.3). Catalysed by phosphoserine phosphatase: Sinme_2097.

Propanoyl-CoA metabolism, propanoyl-CoA => succinyl-CoA (module M00741, complete in this genome):
1. Propanoyl-CoA => (S)-Methylmalonyl-CoA. ATP + Propanoyl-CoA + HCO3- <=> ADP + Orthophosphate + (S)-Methylmalonyl-CoA (R01859, EC 6.4.1.3). Catalysed by propionyl-CoA carboxylase alpha subunit: Sinme_4286; propionyl-CoA carboxylase beta subunit: Sinme_4287; acetyl-CoA/propionyl-CoA/long-chain acyl-CoA carboxylase, biotin carboxylase, biotin carboxyl carrier protein: Sinme_6686.
2. (S)-Methylmalonyl-CoA => (R)-Methylmalonyl-CoA. (R)-Methylmalonyl-CoA <=> (S)-Methylmalonyl-CoA (R02765, EC 5.1.99.1). Catalysed by methylmalonyl-CoA/ethylmalonyl-CoA epimerase: Sinme_1079.
3. (R)-Methylmalonyl-CoA <=> Succinyl-CoA (R00833, EC 5.4.99.2). Catalysed by methylmalonyl-CoA mutase: Sinme_4285.

Cysteine biosynthesis, serine => cysteine (module M00021, complete in this genome):
1. L-Serine => O-Acetyl-L-serine. L-Serine + Acetyl-CoA <=> O-Acetyl-L-serine + CoA (R00586, EC 2.3.1.30). Catalysed by serine O-acetyltransferase: Sinme_1286.
2. O-Acetyl-L-serine + Hydrogen sulfide => L-Cysteine. O-Acetyl-L-serine + Hydrogen sulfide <=> L-Cysteine + Acetate (R00897, EC 2.5.1.47). Catalysed by cysteine synthase: Sinme_1520, Sinme_3670.

Phosphate acetyltransferase-acetate kinase pathway, acetyl-CoA => acetate (module M00579, complete in this genome):
1. Acetyl-CoA <=> Acetyl phosphate. Acetyl-CoA + Orthophosphate <=> CoA + Acetyl phosphate (R00230, EC 2.3.1.8). Catalysed by phosphate acetyltransferase: Sinme_4739.
2. Acetyl phosphate <=> Acetate. ATP + Acetate <=> ADP + Acetyl phosphate (R00315, EC 2.7.2.1). Catalysed by acetate kinase: Sinme_4854.

CAM (Crassulacean acid metabolism), light (module M00169, complete in this genome):
1. (S)-Malate <=> Pyruvate + CO2. (S)-Malate + NADP+ <=> Pyruvate + CO2 + NADPH + H+ (R00216, EC 1.1.1.40). Catalysed by malate dehydrogenase (oxaloacetate-decarboxylating)(NADP+): Sinme_0027, Sinme_1743.
2. Pyruvate => Phosphoenolpyruvate. ATP + Pyruvate + Orthophosphate <=> AMP + Phosphoenolpyruvate + Diphosphate (R00206, EC 2.7.9.1). Catalysed by pyruvate, orthophosphate dikinase: Sinme_0641, Sinme_5739.

Photorespiration (module M00532, partly present):
1. D-Ribulose 1,5-bisphosphate => 2-Phosphoglycolate + 3-Phospho-D-glycerate. D-Ribulose 1,5-bisphosphate + Oxygen <=> 3-Phospho-D-glycerate + 2-Phosphoglycolate (R03140, EC 4.1.1.39). Catalysed by ribulose-bisphosphate carboxylase large chain: Sinme_3974; ribulose-bisphosphate carboxylase small chain: Sinme_3975.
2. 2-Phosphoglycolate => Glycolate. Reaction R01334. No gene is listed for this step.
3. Glycolate + Oxygen => Glyoxylate + Hydrogen peroxide. Reaction R00475. No gene is listed for this step.
4. Hydrogen peroxide => Oxygen. 2 Hydrogen peroxide <=> Oxygen + 2 H2O (R00009, EC 1.11.1.6). Catalysed by catalase: Sinme_0473, Sinme_4163.
5. From the product of step 3: Glyoxylate + L-Glutamate => 2-Oxoglutarate + Glycine. Glycine + 2-Oxoglutarate <=> Glyoxylate + L-Glutamate (R00372, EC 2.6.1.44). Catalysed by alanine-glyoxylate transaminase / serine-glyoxylate transaminase / serine-pyruvate transaminase: Sinme_6009.
* Alternative to step 5: Glyoxylate => Glycine. L-Alanine + Glyoxylate <=> Pyruvate + Glycine (R00369, EC 2.6.1.44). Catalysed by alanine-glyoxylate transaminase / serine-glyoxylate transaminase / serine-pyruvate transaminase: Sinme_6009.
6. Glycine => L-Serine. 5,10-Methylenetetrahydrofolate + Glycine + H2O <=> Tetrahydrofolate + L-Serine (R00945, EC 2.1.2.1). Catalysed by glycine hydroxymethyltransferase: Sinme_1005, Sinme_6631, Sinme_6660.
7. L-Serine + Glyoxylate <=> Hydroxypyruvate + Glycine (R00588, EC 2.6.1.45). Catalysed by alanine-glyoxylate transaminase / serine-glyoxylate transaminase / serine-pyruvate transaminase: Sinme_6009.
8. Hydroxypyruvate => D-Glycerate. Reaction R01388 or R01392. No gene is listed for this step.
9. D-Glycerate => 3-Phospho-D-glycerate. Reaction R01514. No gene is listed for this step.
10. From the product of step 7: Glycine => Ammonia. Reaction R01221 (Sinme_1350, Sinme_1251, Sinme_2991, Sinme_3101, Sinme_1352, Sinme_1351), as in step 4 of module M00621.

Further reactions:
* Acetyl-CoA => Malonyl-CoA. ATP + Acetyl-CoA + HCO3- <=> ADP + Orthophosphate + Malonyl-CoA (R00742, EC 6.4.1.2). Catalysed by acetyl-CoA carboxylase, biotin carboxylase subunit: Sinme_1114; acetyl-CoA carboxylase carboxyl transferase subunit alpha: Sinme_2738; acetyl-CoA carboxylase carboxyl transferase subunit beta: Sinme_3361; acetyl-CoA carboxylase biotin carboxyl carrier protein: Sinme_1115; acetyl-CoA/propionyl-CoA/long-chain acyl-CoA carboxylase, biotin carboxylase, biotin carboxyl carrier protein: Sinme_6686.
* 3-Hydroxypropionyl-CoA => Propenoyl-CoA. 3-Hydroxypropionyl-CoA <=> Propenoyl-CoA + H2O (R03045, EC 4.2.1.17). Catalysed by 3-hydroxyacyl-CoA dehydrogenase / enoyl-CoA hydratase / 3-hydroxybutyryl-CoA epimerase: Sinme_0176.
* Crotonoyl-CoA <=> (S)-3-Hydroxybutanoyl-CoA. (S)-3-Hydroxybutanoyl-CoA <=> Crotonoyl-CoA + H2O (R03026, EC 4.2.1.150, 4.2.1.17). Catalysed by short-chain-enoyl-CoA hydratase: Sinme_2261, Sinme_3295, Sinme_5961; 3-hydroxyacyl-CoA dehydrogenase / enoyl-CoA hydratase / 3-hydroxybutyryl-CoA epimerase: Sinme_0176.
* (S)-3-Hydroxybutanoyl-CoA <=> Acetoacetyl-CoA. (S)-3-Hydroxybutanoyl-CoA + NAD+ <=> Acetoacetyl-CoA + NADH + H+ (R01975, EC 1.1.1.35). Catalysed by 3-hydroxyacyl-CoA dehydrogenase / enoyl-CoA hydratase / 3-hydroxybutyryl-CoA epimerase: Sinme_0176; 3-hydroxyacyl-CoA dehydrogenase: Sinme_4193.
* Acetoacetyl-CoA <=> Acetyl-CoA. 2 Acetyl-CoA <=> CoA + Acetoacetyl-CoA (R00238, EC 2.3.1.9). Catalysed by acetyl-CoA C-acetyltransferase: Sinme_0177, Sinme_0593, Sinme_1596, Sinme_3259, Sinme_5985.
* Acetoacetyl-CoA <=> (R)-3-Hydroxybutanoyl-CoA. (R)-3-Hydroxybutanoyl-CoA + NADP+ <=> Acetoacetyl-CoA + NADPH + H+ (R01977, EC 1.1.1.36). Catalysed by acetoacetyl-CoA reductase: Sinme_3258.
* (2S)-Ethylmalonyl-CoA <=> (2R)-Ethylmalonyl-CoA (R09979, EC 5.1.99.1). Catalysed by methylmalonyl-CoA/ethylmalonyl-CoA epimerase: Sinme_1079.
* Pyruvate => Oxaloacetate. ATP + Pyruvate + HCO3- <=> ADP + Orthophosphate + Oxaloacetate (R00344, EC 6.4.1.1). Catalysed by pyruvate carboxylase: Sinme_3273.
* alpha-D-Glucose => alpha-D-Glucose 6-phosphate. ATP + alpha-D-Glucose <=> ADP + alpha-D-Glucose 6-phosphate (R01786, EC 2.7.1.2). Catalysed by glucokinase: Sinme_3489.
* D-Glycerate => 2-Phospho-D-glycerate. D-Glycerate + ATP <=> 2-Phospho-D-glycerate + ADP (R08572, EC 2.7.1.165). Catalysed by glycerate 2-kinase: Sinme_3286, Sinme_4350, Sinme_5960.
* Acetate => Acetyl-CoA. ATP + Acetate + CoA <=> AMP + Diphosphate + Acetyl-CoA (R00235, EC 6.2.1.1). Catalysed by acetyl-CoA synthetase: Sinme_2686, Sinme_3318.
* Formate + Tetrahydrofolate => 10-Formyltetrahydrofolate. Tetrahydrofolate + Formate + ATP <=> ADP + Orthophosphate + 10-Formyltetrahydrofolate (R00943, EC 6.3.4.3). Catalysed by formate--tetrahydrofolate ligase: Sinme_2437.
* 10-Formyltetrahydrofolate => 5,10-Methenyltetrahydrofolate. 5,10-Methenyltetrahydrofolate + H2O <=> 10-Formyltetrahydrofolate + H+ (R01655, EC 3.5.4.9). Catalysed by methylenetetrahydrofolate dehydrogenase (NADP+) / methenyltetrahydrofolate cyclohydrolase: Sinme_0387, Sinme_3412.
* 5,10-Methenyltetrahydrofolate => 5,10-Methylenetetrahydrofolate. 5,10-Methylenetetrahydrofolate + NADP+ <=> 5,10-Methenyltetrahydrofolate + NADPH (R01220, EC 1.5.1.5). Catalysed by methylenetetrahydrofolate dehydrogenase (NADP+) / methenyltetrahydrofolate cyclohydrolase: Sinme_0387, Sinme_3412.
* 5,10-Methylenetetrahydrofolate => 5-Methyltetrahydrofolate. 5-Methyltetrahydrofolate + NAD+ <=> 5,10-Methylenetetrahydrofolate + NADH + H+ (R07168, EC 1.5.1.54). Catalysed by methylenetetrahydrofolate reductase (NADH): Sinme_1958, Sinme_2179.
* 3-Oxopropanoate => Acetyl-CoA. 3-Oxopropanoate + CoA + NAD+ <=> Acetyl-CoA + CO2 + NADH + H+ (R00705, EC 1.2.1.18, 1.2.1.27). Catalysed by malonate-semialdehyde dehydrogenase (acetylating) / methylmalonate-semialdehyde dehydrogenase: Sinme_0429.
* 3-Oxopropanoate => Acetyl-CoA. 3-Oxopropanoate + CoA + NADP+ <=> Acetyl-CoA + CO2 + NADPH + H+ (R00706, EC 1.2.1.18). Catalysed by malonate-semialdehyde dehydrogenase (acetylating) / methylmalonate-semialdehyde dehydrogenase: Sinme_0429.
* Trimethylamine => 2-(Methylthio)ethanesulfonate. Trimethylamine + Coenzyme M <=> 2-(Methylthio)ethanesulfonate + Dimethylamine (R09124, EC 2.1.1.250). Catalysed by trimethylamine---corrinoid protein Co-methyltransferase: Sinme_0527, Sinme_1948, Sinme_2253, Sinme_4860, Sinme_5999.
* 2-Dehydro-3-deoxy-D-gluconate => 2-Dehydro-3-deoxy-6-phospho-D-gluconate. ATP + 2-Dehydro-3-deoxy-D-gluconate <=> ADP + 2-Dehydro-3-deoxy-6-phospho-D-gluconate (R01541, EC 2.7.1.45). Catalysed by 2-dehydro-3-deoxygluconokinase: Sinme_2455.
* Oxaloacetate => Phosphoenolpyruvate. ATP + Oxaloacetate <=> ADP + Phosphoenolpyruvate + CO2 (R00341, EC 4.1.1.49). Catalysed by phosphoenolpyruvate carboxykinase (ATP): Sinme_3376.
* D-Ribose 5-phosphate <=> 5-Phospho-alpha-D-ribose 1-diphosphate. ATP + D-Ribose 5-phosphate <=> AMP + 5-Phospho-alpha-D-ribose 1-diphosphate (R01049, EC 2.7.6.1). Catalysed by ribose-phosphate pyrophosphokinase: Sinme_2393.
* (Z)-But-2-ene-1,2,3-tricarboxylate <=> (2S,3R)-3-Hydroxybutane-1,2,3-tricarboxylate. (2S,3R)-3-Hydroxybutane-1,2,3-tricarboxylate <=> (Z)-But-2-ene-1,2,3-tricarboxylate + H2O (R04425, EC 4.2.1.99). Catalysed by aconitate hydratase A / 2-methylisocitrate dehydratase: Sinme_3226.
* Pyruvate => Acetyl-CoA. Pyruvate + CoA + NAD+ <=> Acetyl-CoA + CO2 + NADH + H+ (R00209, EC 1.2.1.104). Catalysed by pyruvate dehydrogenase E1 component subunit alpha: Sinme_1246; pyruvate dehydrogenase E1 component subunit beta: Sinme_1247; dihydrolipoyl dehydrogenase: Sinme_1251, Sinme_2991, Sinme_3101; pyruvate dehydrogenase E2 component (dihydrolipoyllysine-residue acetyltransferase): Sinme_1248.
* (S)-3-Hydroxybutanoyl-CoA <=> Acetoacetyl-CoA. (S)-3-Hydroxybutanoyl-CoA + NADP+ <=> Acetoacetyl-CoA + NADPH + H+ (R01976, EC 1.1.1.157). Catalysed by 3-hydroxybutyryl-CoA dehydrogenase: Sinme_2700.
* 2-Oxoglutarate => Succinyl-CoA. 2-Oxoglutarate + CoA + NAD+ <=> Succinyl-CoA + CO2 + NADH + H+ (R08549, EC 1.2.1.105). Catalysed by 2-oxoglutarate dehydrogenase E1 component: Sinme_3106; dihydrolipoyl dehydrogenase: Sinme_1251, Sinme_2991, Sinme_3101; 2-oxoglutarate dehydrogenase E2 component (dihydrolipoamide succinyltransferase): Sinme_3105, Sinme_4151.
* alpha-D-Glucose 6-phosphate <=> beta-D-Fructose 6-phosphate (R02740, EC 5.3.1.9). Catalysed by glucose-6-phosphate isomerase: Sinme_0121; glucose-6-phosphate isomerase, archaeal: Sinme_2605, Sinme_4567.
* L-Serine => Ammonia + Pyruvate. L-Serine <=> Pyruvate + Ammonia (R00220, EC 4.3.1.17, 4.3.1.19). Catalysed by L-serine dehydratase: Sinme_1204; threonine dehydratase: Sinme_1529, Sinme_3748, Sinme_6238.
* Formate => CO2. Formate + NAD+ <=> H+ + CO2 + NADH (R00519, EC 1.17.1.9). Catalysed by formate dehydrogenase: Sinme_5595; formate dehydrogenase major subunit: Sinme_3061, Sinme_5505; formate dehydrogenase iron-sulfur subunit: Sinme_3063, Sinme_5504; formate dehydrogenase subunit delta: Sinme_3059; formate dehydrogenase subunit gamma: Sinme_3064, Sinme_5503.
* Dimethylamine => Methylamine. Dimethylamine + H2O + Electron-transferring flavoprotein <=> Methylamine + Formaldehyde + Reduced electron-transferring flavoprotein (R01588, EC 1.5.8.1). Catalysed by dimethylamine/trimethylamine dehydrogenase: Sinme_5357.
* Trimethylamine => Dimethylamine. Trimethylamine + H2O + Electron-transferring flavoprotein <=> Dimethylamine + Formaldehyde + Reduced electron-transferring flavoprotein (R02511, EC 1.5.8.2). Catalysed by dimethylamine/trimethylamine dehydrogenase: Sinme_5357.
* D-Gluconic acid => 6-Phospho-D-gluconate. ATP + D-Gluconic acid <=> ADP + 6-Phospho-D-gluconate (R01737, EC 2.7.1.12). Catalysed by gluconokinase: Sinme_5001.
* Formaldehyde => Formate. S-Formylglutathione + H2O <=> Formate + Glutathione (R00527, EC 3.1.2.12). Catalysed by S-formylglutathione hydrolase: Sinme_1185, Sinme_3995.
* Formaldehyde => Formate. Glutathione + Formaldehyde <=> S-(Hydroxymethyl)glutathione (R06982, EC 4.4.1.22). Catalysed by S-(hydroxymethyl)glutathione synthase: Sinme_3979.
* Formaldehyde => Formate. S-(Hydroxymethyl)glutathione + NAD+ <=> S-Formylglutathione + NADH + H+ (R06983, EC 1.1.1.284). Catalysed by S-(hydroxymethyl)glutathione dehydrogenase / alcohol dehydrogenase: Sinme_1188, Sinme_3996.
* D-Glucono-1,5-lactone => D-Gluconic acid. D-Glucono-1,5-lactone + H2O <=> D-Gluconic acid (R01519, EC 3.1.1.17). Catalysed by gluconolactonase: Sinme_3731, Sinme_5391.

Modules complete in this genome:
* Serine biosynthesis, glycerate-3P => serine (M00020)
* Cysteine biosynthesis, serine => cysteine (M00021)
* Citrate cycle, first carbon oxidation, oxaloacetate => 2-oxoglutarate (M00010)
* Citrate cycle, second carbon oxidation, 2-oxoglutarate => oxaloacetate (M00011)
* Glyoxylate cycle (M00012)
* Glycolysis, core module involving three-carbon compounds (M00002)
* Pentose phosphate pathway (Pentose phosphate cycle) (M00004)
* PRPP biosynthesis, ribose-5P => PRPP (M00005)
* Pentose phosphate pathway, oxidative phase, glucose-6P => ribulose-5P (M00006)
* Pentose phosphate pathway, non-oxidative phase, fructose-6P => ribose-5P (M00007)
* Entner-Doudoroff pathway, glucose-6P => glyceraldehyde-3P + pyruvate (M00008)
* Citrate cycle (TCA cycle, Krebs cycle) (M00009)
* Propanoyl-CoA metabolism, propanoyl-CoA => succinyl-CoA (M00741)
* Glycine cleavage system (M00621)
* Phosphate acetyltransferase-acetate kinase pathway, acetyl-CoA => acetate (M00579)
* Pyruvate oxidation, pyruvate => acetyl-CoA (M00307)
* Reductive pentose phosphate cycle (Calvin cycle) (M00165)
* CAM (Crassulacean acid metabolism), light (M00169)
